Lipid Metabolism in an organism or community that the file does not name
Subsystem of M_xanthus_model_V5_4 (BondonMickael/M_xanthus-E_coli-Predation), a genome-scale metabolic model of an organism or community that the file does not name. It holds 5 reactions and 2 genes.
The model file names no subsystems; reactions are grouped by the subsystem or pathway that their identifiers have in BiGG, VMH, KEGG or MetaCyc, so a group may be only a fragment of its pathway.

1. 7-methyl-trans-oct-2-enoyl-ACP:NAD+ oxidoreductase (A-specific) (rxn05440_c), EC 1.3.1.0
   7-methyl-trans-oct-2-enoyl-ACP + H+ + NADH => 7-methyl-octanoyl-ACP + NAD  (cytosol)
   Genes: MXAN_6034
   MetaNetX MNXR134937

2. 15-methyl-trans-hexa-dec-2-enoyl-ACP:NAD+ oxidoreductase (A-specific) (rxn05444_c), EC 1.3.1.0
   15-methyl-trans-hexa-dec-2-enoyl-ACP + H+ + NADH => 15-methyl-hexa-decanoyl-ACP + NAD  (cytosol)
   Genes: MXAN_6034
   MetaNetX MNXR134941

3. 6-methyl-3-oxo-heptanoyl-ACP:NADP+ oxidoreductase (rxn05414_c), EC 1.1.1.0
   6-methyl-3-oxo-heptanoyl-ACP + H+ + NADPH <=> 6-methyl-3-hydroxy-heptanoyl-ACP + NADP  (cytosol)
   Genes: MXAN_4770
   MetaNetX MNXR134911

4. trans-Octodec-2-enoyl-ACP:NAD+ oxidoreductase (A-specific) (rxn05464_c), EC 1.3.1.0
   NADH + trans-Octodec-2-enoyl-ACP => NAD + Octodecanoyl-ACP  (cytosol)
   Genes: MXAN_6034
   MetaNetX MNXR134959

5. 12-methyl-3-oxo-tridecanoyl-ACP:NADP+ oxidoreductase (rxn05426_c), EC 1.1.1.0
   12-methyl-3-oxo-tridecanoyl-ACP + H+ + NADPH <=> 12-methyl-3-hydroxy-tridecanoyl-ACP + NADP  (cytosol)
   Genes: MXAN_4770
   MetaNetX MNXR134923